De Novo Triacylglycerol Biosynthesis TG(14:1(9Z)/15:0/24:1(15Z)) (SMP0088404, PW089423)

Organism: Rattus norvegicus
Category: Metabolic

Reactions and transport:
1. NADH + Dihydroxyacetone phosphate + Hydrogen Ion => NAD + Glycerol 3-phosphate; catalyst: Glycerol-3-phosphate dehydrogenase [NAD(+)], cytoplasmic (Gpd1l)
2. Myristoleoyl-CoA + Glycerol 3-phosphate => Coenzyme A + LPA(14:1(9Z)/0:0); catalyst: Glycerol-3-phosphate acyltransferase 2, mitochondrial (Gpat2)
3. Transport: LPA(14:1(9Z)/0:0) [Mitochondrial Outer Membrane] => LPA(14:1(9Z)/0:0) [Endoplasmic Reticulum Membrane]
4. Pentadecanoyl-CoA + LPA(14:1(9Z)/0:0) => Coenzyme A + PA(14:1(9Z)/15:0); catalyst: 1-acylglycerol-3-phosphate O-acyltransferase 1
5. Water + PA(14:1(9Z)/15:0) => DG(14:1(9Z)/15:0/0:0) + Phosphate; catalyst: Lipin 2
6. Nervonoyl-CoA + DG(14:1(9Z)/15:0/0:0) => TG(14:1(9Z)/15:0/24:1(15Z)) + Coenzyme A; catalyst: Diacylglycerol O-acyltransferase (Dgat1)

Linked pathways:
Glycolysis via Dihydroxyacetone phosphate

Proteins:
Glycerol-3-phosphate dehydrogenase [NAD(+)] (Gpd1l, D3ZAP9); Glycerol-3-phosphate acyltransferase 2, mitochondrial (Gpat2, D3ZI76); 1-acylglycerol-3-phosphate O-acyltransferase 1; Lipin 2; Diacylglycerol O-acyltransferase 1 (Dgat1, Q9ERM3)

Metabolites:
Coenzyme A; DG(14:1(9Z)/15:0/0:0); Dihydroxyacetone phosphate; Glycerol 3-phosphate; Hydrogen Ion; LPA(14:1(9Z)/0:0); Myristoleoyl-CoA; NAD; NADH; Nervonoyl-CoA; PA(14:1(9Z)/15:0); Pentadecanoyl-CoA; Phosphate; TG(14:1(9Z)/15:0/24:1(15Z)); Water

Description:
A triglyceride (TG, triacylglycerol, TAG, or triacylglyceride) is an ester derived from glycerol and three fatty acids. Triglycerides are the main constituents of body fat in humans and other animals, as well as vegetable fat. They are also present in the blood to enable the bidirectional transference of adipose fat and blood glucose from the liver, and are a major component of human skin oils (Wikipedia). De novo biosynthesis of triglycerides is also known as the phosphatidic acid pathway, and it is mainly associated with the liver and adipose tissue. All membrane-localized enzymes are coloured dark green in the image. First, dihydroxyacetone phosphate (or glycerone phosphate) from glycolysis is used by the cytosolic enzyme glycerol-3-phosphate dehydrogenase [NAD(+)] to synthesize sn-glycerol 3-phosphate. Second, the mitochondrial outer membrane enzyme glycerol-3-phosphate acyltransferase esterifies an acyl-group to the sn-1 position of sn-glycerol 3-phosphate to form 1-acyl-sn-glycerol 3-phosphate (lysophosphatidic acid or LPA). The next three steps are localized to the endoplasmic reticulum membrane. The enzyme 1-acyl-sn-glycerol-3-phosphate acyltransferase converts LPA into phosphatidic acid (1,2-diacyl-sn-glycerol 3-phosphate) by esterifying an acyl-group to the sn-2 position of the glycerol backbone. Next, magnesium-dependent phosphatidate phosphatase catalyzes the conversion of phosphatidic acid into diacylglycerol. Last, the enzyme diacylglycerol O-acyltransferase synthesizes triacylglycerol from diacylglycerol and a fatty acyl-CoA.